One subsystem of Path2Models BMID000000140513, a genome-scale metabolic model of Sus scrofa: 1 reaction and 2 genes.
The model assigns no subsystems; reactions are grouped by the KEGG pathway of their KEGG reaction, so a group may be only a fragment of its pathway. Arrows are two-way because the pipeline did not curate directions.

1. Acetyl-CoA:carbon-dioxide ligase (ADP-forming), EC 6.4.1.2
   H(+) + malonyl-CoA(5-) + ADP + phosphate ⇌ acetyl-CoA(4-) + ATP + bicarbonate  (intracellular)
   Genes: ACACB or ACACA

Subsystem: Tetracycline biosynthesis